AGORA2 Enterococcus faecalis A 3 1: Terpenoid backbone biosynthesis
Organism: Enterococcus faecalis A 3 1
12 reactions and 5 genes.

1. 1-deoxy-D-xylulose 5-phosphate synthase, EC 4.1.3.37
   Glyceraldehyde 3-phosphate + H+ + Pyruvate -> CO2 + 1-deoxy-D-xylulose 5-phosphate  (cytosol)

2. 1-deoxy-D-xylulose reductoisomerase, EC 1.1.1.267
   1-deoxy-D-xylulose 5-phosphate + H+ + NADPH -> 2-C-methyl-D-erythritol 4-phosphate + NADP+  (cytosol)

3. 2-C-methyl-D-erythritol 4-phosphate cytidylyltransferase, EC 2.7.7.60
   2-C-methyl-D-erythritol 4-phosphate + CTP + H+ -> 4-(cytidine 5-diphospho)-2-C-methyl-D-erythritol + Diphosphate  (cytosol)

4. 4-(cytidine 5-diphospho)-2-C-methyl-D-erythritol kinase, EC 2.7.1.148
   4-(cytidine 5-diphospho)-2-C-methyl-D-erythritol + ATP -> 2-phospho-4-(cytidine 5-diphospho)-2-C-methyl-D-erythritol + ADP + H+  (cytosol)
   Genes: WU1_RS03890

5. 2-C-methyl-D-erythritol 2,4-cyclodiphosphate synthase, EC 4.6.1.12
   2-phospho-4-(cytidine 5-diphospho)-2-C-methyl-D-erythritol -> 2-C-methyl-D-erythritol 2,4-cyclodiphosphate + CMP  (cytosol)
   Genes: WU1_RS03845

6. 2C-methyl-D-erythritol 2,4 cyclodiphosphate dehydratase, EC 1.17.7.1
   2-C-methyl-D-erythritol 2,4-cyclodiphosphate + NADH -> 1-hydroxy-2-methyl-2-(E)-butenyl 4-diphosphate + H2O + NAD+  (cytosol)

7. 1-hydroxy-2-methyl-2-(E)-butenyl 4-diphosphate reductase (dmpp), EC 1.17.1.2
   1-hydroxy-2-methyl-2-(E)-butenyl 4-diphosphate + H+ + NADH -> Dimethylallyl diphosphate + H2O + NAD+  (cytosol)

8. geranylgeranyltranstransferase, EC 2.5.1.81
   2-trans,6-trans,10-trans-geranylgeranyl diphosphate(3-) + Isopentenyl diphosphate -> all-trans-Pentaprenyl diphosphate + Diphosphate  (cytosol)
   Genes: (WU1_RS18345 or WU1_RS13145) or WU1_RS18340

9. trans-pentaprenyltranstransferase, EC 2.5.1.90
   Isopentenyl diphosphate + all-trans-Pentaprenyl diphosphate -> all-trans-Hexaprenyl diphosphate + Diphosphate  (cytosol)
   Genes: (WU1_RS13145 or WU1_RS18345) or WU1_RS18340

10. trans-hexaprenyltranstransferase, EC 2.5.1.30
   all-trans-Hexaprenyl diphosphate + Isopentenyl diphosphate -> all-trans-Heptaprenyl diphosphate + Diphosphate  (cytosol)
   Genes: WU1_RS18340 and (WU1_RS13145 or WU1_RS18345)

11. all-trans-Heptaprenyltransferase, EC 2.5.1.90
   all-trans-Heptaprenyl diphosphate + Isopentenyl diphosphate -> all-trans-Octaprenyl diphosphate + Diphosphate  (cytosol)

12. prenyl transferase, EC 2.5.1.30
   Farnesyl diphosphate + 4 Isopentenyl diphosphate -> all-trans-Heptaprenyl diphosphate + 4 Diphosphate  (cytosol)

Genes: WU1_RS03890, WU1_RS18345, WU1_RS13145, WU1_RS18340, WU1_RS03845